Path2Models BMID000000140643: beta-Alanine metabolism
Organism: Terriglobus saanensis (strain ATCC BAA-1853 / DSM 23119 / SP1PR4)
3 reactions and 5 genes.
The model assigns no subsystems; reactions are grouped by the KEGG pathway of their KEGG reaction, so a group may be only a fragment of its pathway. Arrows are two-way because the pipeline did not curate directions.

1. (R)-Pantoate:beta-alanine ligase (AMP-forming), EC 6.3.2.1
   H(+) + diphosphate(3-) + AMP + (R)-pantothenate ⇌ beta-alanine zwitterion + ATP + (R)-pantoate  (intracellular)
   Genes: AciPR4_0217 or MetaCyc_GHYY_218_MONOMER
   KEGG R02473

2. L-aspartate 1-carboxy-lyase (beta-alanine-forming), EC 4.1.1.11, 4.1.1.15
   H(+) + L-aspartate(1-) ⇌ CO(2) + beta-alanine zwitterion  (intracellular)
   Genes: AciPR4_0219 or MetaCyc_GHYY_220_MONOMER
   KEGG R00489

3. primary-amine oxidase, EC 1.4.3.21, 1.4.3.22, 1.4.3.6
   H2O + propane-1,3-diamine + dioxygen ⇌ NH4(+) + hydrogen peroxide + 3-ammoniopropanal  (intracellular)
   Genes: AciPR4_0473
   KEGG R03139

Genes: AciPR4_0217, MetaCyc_GHYY_218_MONOMER, AciPR4_0219, MetaCyc_GHYY_220_MONOMER, AciPR4_0473